A KEGG organism pathway
Organism: Pseudoalteromonas sp. Xi13 (Prokaryotes > Bacteria > other Gammaproteobacteria > Pseudoalteromonas)
Projected from a reference pathway through KEGG orthologs, so not all of it need apply to this organism.
Only part of this genome's gene assignments is listed here.

## Reaction sequence 1 (genes listed for only part of it)
1. Palmitoyl-CoA => trans-Hexadec-2-enoyl-CoA. Palmitoyl-CoA + FAD <=> trans-Hexadec-2-enoyl-CoA + FADH2 (R01279, EC 1.3.99.-). Catalysed by acyl-CoA dehydrogenase: EJ103_17405.
2. trans-Hexadec-2-enoyl-CoA <=> (S)-3-Hydroxyhexadecanoyl-CoA. (S)-3-Hydroxyhexadecanoyl-CoA <=> trans-Hexadec-2-enoyl-CoA + H2O (R04738, EC 4.2.1.17). Catalysed by 3-hydroxyacyl-CoA dehydrogenase / enoyl-CoA hydratase / 3-hydroxybutyryl-CoA epimerase: fadJ (EJ103_05110); 3-hydroxyacyl-CoA dehydrogenase / enoyl-CoA hydratase / 3-hydroxybutyryl-CoA epimerase / enoyl-CoA isomerase: fadB (EJ103_00060).
3. (S)-3-Hydroxyhexadecanoyl-CoA <=> 3-Oxopalmitoyl-CoA. (S)-3-Hydroxyhexadecanoyl-CoA + NAD+ <=> 3-Oxopalmitoyl-CoA + NADH + H+ (R04737, EC 1.1.1.35). Catalysed by 3-hydroxyacyl-CoA dehydrogenase / enoyl-CoA hydratase / 3-hydroxybutyryl-CoA epimerase: fadJ; 3-hydroxyacyl-CoA dehydrogenase / enoyl-CoA hydratase / 3-hydroxybutyryl-CoA epimerase / enoyl-CoA isomerase: fadB.
4. 3-Oxopalmitoyl-CoA <=> Tetradecanoyl-CoA + Acetyl-CoA. Tetradecanoyl-CoA + Acetyl-CoA <=> CoA + 3-Oxopalmitoyl-CoA (R03991, EC 2.3.1.16). Catalysed by acetyl-CoA acyltransferase: fadA (EJ103_00055), fadI (EJ103_05105).
5. Tetradecanoyl-CoA => trans-Tetradec-2-enoyl-CoA. Tetradecanoyl-CoA + FAD <=> trans-Tetradec-2-enoyl-CoA + FADH2 (R03990, EC 1.3.99.-). Catalysed by acyl-CoA dehydrogenase: EJ103_17405.
6. trans-Tetradec-2-enoyl-CoA <=> (S)-3-Hydroxytetradecanoyl-CoA. (S)-3-Hydroxytetradecanoyl-CoA <=> trans-Tetradec-2-enoyl-CoA + H2O (R04740, EC 4.2.1.17). Catalysed by 3-hydroxyacyl-CoA dehydrogenase / enoyl-CoA hydratase / 3-hydroxybutyryl-CoA epimerase: fadJ; 3-hydroxyacyl-CoA dehydrogenase / enoyl-CoA hydratase / 3-hydroxybutyryl-CoA epimerase / enoyl-CoA isomerase: fadB.
7. (S)-3-Hydroxytetradecanoyl-CoA <=> 3-Oxotetradecanoyl-CoA. (S)-3-Hydroxytetradecanoyl-CoA + NAD+ <=> 3-Oxotetradecanoyl-CoA + NADH (R04739, EC 1.1.1.35). Catalysed by 3-hydroxyacyl-CoA dehydrogenase / enoyl-CoA hydratase / 3-hydroxybutyryl-CoA epimerase: fadJ; 3-hydroxyacyl-CoA dehydrogenase / enoyl-CoA hydratase / 3-hydroxybutyryl-CoA epimerase / enoyl-CoA isomerase: fadB.
8. 3-Oxotetradecanoyl-CoA <=> Lauroyl-CoA + Acetyl-CoA. Lauroyl-CoA + Acetyl-CoA <=> CoA + 3-Oxotetradecanoyl-CoA (R03858, EC 2.3.1.16). Catalysed by acetyl-CoA acyltransferase: fadA, fadI.
9. Lauroyl-CoA => 2-trans-Dodecenoyl-CoA. Lauroyl-CoA + FAD <=> 2-trans-Dodecenoyl-CoA + FADH2 (R03857, EC 1.3.99.-). Catalysed by acyl-CoA dehydrogenase: EJ103_17405.
10. 2-trans-Dodecenoyl-CoA <=> (S)-3-Hydroxydodecanoyl-CoA. (S)-3-Hydroxydodecanoyl-CoA <=> 2-trans-Dodecenoyl-CoA + H2O (R04170, EC 4.2.1.17). Catalysed by 3-hydroxyacyl-CoA dehydrogenase / enoyl-CoA hydratase / 3-hydroxybutyryl-CoA epimerase: fadJ; 3-hydroxyacyl-CoA dehydrogenase / enoyl-CoA hydratase / 3-hydroxybutyryl-CoA epimerase / enoyl-CoA isomerase: fadB.
11. (S)-3-Hydroxydodecanoyl-CoA <=> 3-Oxododecanoyl-CoA. (S)-3-Hydroxydodecanoyl-CoA + NAD+ <=> 3-Oxododecanoyl-CoA + NADH + H+ (R04741, EC 1.1.1.35). Catalysed by 3-hydroxyacyl-CoA dehydrogenase / enoyl-CoA hydratase / 3-hydroxybutyryl-CoA epimerase: fadJ; 3-hydroxyacyl-CoA dehydrogenase / enoyl-CoA hydratase / 3-hydroxybutyryl-CoA epimerase / enoyl-CoA isomerase: fadB.
12. 3-Oxododecanoyl-CoA <=> Decanoyl-CoA + Acetyl-CoA. Decanoyl-CoA + Acetyl-CoA <=> CoA + 3-Oxododecanoyl-CoA (R04742, EC 2.3.1.16). Catalysed by acetyl-CoA acyltransferase: fadA, fadI.
13. Decanoyl-CoA => trans-Dec-2-enoyl-CoA. Decanoyl-CoA + FAD <=> trans-Dec-2-enoyl-CoA + FADH2 (R04754, EC 1.3.99.-). Catalysed by acyl-CoA dehydrogenase: EJ103_17405.
14. trans-Dec-2-enoyl-CoA <=> (S)-Hydroxydecanoyl-CoA. (S)-Hydroxydecanoyl-CoA <=> trans-Dec-2-enoyl-CoA + H2O (R04744, EC 4.2.1.17). Catalysed by 3-hydroxyacyl-CoA dehydrogenase / enoyl-CoA hydratase / 3-hydroxybutyryl-CoA epimerase: fadJ; 3-hydroxyacyl-CoA dehydrogenase / enoyl-CoA hydratase / 3-hydroxybutyryl-CoA epimerase / enoyl-CoA isomerase: fadB.
15. (S)-Hydroxydecanoyl-CoA <=> 3-Oxodecanoyl-CoA. Reaction R04743.
16. 3-Oxodecanoyl-CoA <=> Octanoyl-CoA + Acetyl-CoA. Octanoyl-CoA + Acetyl-CoA <=> CoA + 3-Oxodecanoyl-CoA (R03778, EC 2.3.1.16). Catalysed by acetyl-CoA acyltransferase: fadA, fadI.
17. Octanoyl-CoA => trans-Oct-2-enoyl-CoA. Octanoyl-CoA + FAD <=> trans-Oct-2-enoyl-CoA + FADH2 (R03777, EC 1.3.99.-). Catalysed by acyl-CoA dehydrogenase: EJ103_17405.
18. trans-Oct-2-enoyl-CoA <=> (S)-3-Hydroxyoctanoyl-CoA. (S)-3-Hydroxyoctanoyl-CoA <=> trans-Oct-2-enoyl-CoA + H2O (R04746, EC 4.2.1.17). Catalysed by 3-hydroxyacyl-CoA dehydrogenase / enoyl-CoA hydratase / 3-hydroxybutyryl-CoA epimerase: fadJ; 3-hydroxyacyl-CoA dehydrogenase / enoyl-CoA hydratase / 3-hydroxybutyryl-CoA epimerase / enoyl-CoA isomerase: fadB.
19. (S)-3-Hydroxyoctanoyl-CoA <=> 3-Oxooctanoyl-CoA. (S)-3-Hydroxyoctanoyl-CoA + NAD+ <=> 3-Oxooctanoyl-CoA + NADH + H+ (R04745, EC 1.1.1.35). Catalysed by 3-hydroxyacyl-CoA dehydrogenase / enoyl-CoA hydratase / 3-hydroxybutyryl-CoA epimerase: fadJ; 3-hydroxyacyl-CoA dehydrogenase / enoyl-CoA hydratase / 3-hydroxybutyryl-CoA epimerase / enoyl-CoA isomerase: fadB.
20. 3-Oxooctanoyl-CoA <=> Hexanoyl-CoA + Acetyl-CoA. Hexanoyl-CoA + Acetyl-CoA <=> CoA + 3-Oxooctanoyl-CoA (R04747, EC 2.3.1.16). Catalysed by acetyl-CoA acyltransferase: fadA, fadI.
21. Hexanoyl-CoA => trans-Hex-2-enoyl-CoA. Hexanoyl-CoA + FAD <=> trans-Hex-2-enoyl-CoA + FADH2 (R04751, EC 1.3.99.-). Catalysed by acyl-CoA dehydrogenase: EJ103_17405.
22. trans-Hex-2-enoyl-CoA <=> (S)-Hydroxyhexanoyl-CoA. (S)-Hydroxyhexanoyl-CoA <=> trans-Hex-2-enoyl-CoA + H2O (R04749, EC 4.2.1.17). Catalysed by 3-hydroxyacyl-CoA dehydrogenase / enoyl-CoA hydratase / 3-hydroxybutyryl-CoA epimerase: fadJ; 3-hydroxyacyl-CoA dehydrogenase / enoyl-CoA hydratase / 3-hydroxybutyryl-CoA epimerase / enoyl-CoA isomerase: fadB.
23. (S)-Hydroxyhexanoyl-CoA <=> 3-Oxohexanoyl-CoA. (S)-Hydroxyhexanoyl-CoA + NAD+ <=> 3-Oxohexanoyl-CoA + NADH + H+ (R04748, EC 1.1.1.35). Catalysed by 3-hydroxyacyl-CoA dehydrogenase / enoyl-CoA hydratase / 3-hydroxybutyryl-CoA epimerase: fadJ; 3-hydroxyacyl-CoA dehydrogenase / enoyl-CoA hydratase / 3-hydroxybutyryl-CoA epimerase / enoyl-CoA isomerase: fadB.
24. 3-Oxohexanoyl-CoA <=> Butanoyl-CoA + Acetyl-CoA. Acetyl-CoA + Butanoyl-CoA <=> CoA + 3-Oxohexanoyl-CoA (R01177, EC 2.3.1.16). Catalysed by acetyl-CoA acyltransferase: fadA, fadI.
25. Butanoyl-CoA <=> Crotonoyl-CoA. Butanoyl-CoA + FAD <=> FADH2 + Crotonoyl-CoA (R01175, EC 1.3.99.-). Catalysed by acyl-CoA dehydrogenase: EJ103_17405.
26. Crotonoyl-CoA <=> (S)-3-Hydroxybutanoyl-CoA. (S)-3-Hydroxybutanoyl-CoA <=> Crotonoyl-CoA + H2O (R03026, EC 4.2.1.17). Catalysed by 3-hydroxyacyl-CoA dehydrogenase / enoyl-CoA hydratase / 3-hydroxybutyryl-CoA epimerase: fadJ; 3-hydroxyacyl-CoA dehydrogenase / enoyl-CoA hydratase / 3-hydroxybutyryl-CoA epimerase / enoyl-CoA isomerase: fadB.
27. (S)-3-Hydroxybutanoyl-CoA <=> Acetoacetyl-CoA. (S)-3-Hydroxybutanoyl-CoA + NAD+ <=> Acetoacetyl-CoA + NADH + H+ (R01975, EC 1.1.1.35). Catalysed by 3-hydroxyacyl-CoA dehydrogenase / enoyl-CoA hydratase / 3-hydroxybutyryl-CoA epimerase: fadJ; 3-hydroxyacyl-CoA dehydrogenase / enoyl-CoA hydratase / 3-hydroxybutyryl-CoA epimerase / enoyl-CoA isomerase: fadB.
28. Acetoacetyl-CoA <=> Acetyl-CoA. 2 Acetyl-CoA <=> CoA + Acetoacetyl-CoA (R00238, EC 2.3.1.16). Catalysed by acetyl-CoA acyltransferase: fadA, fadI.

## Reaction sequence 2 (genes listed for only part of it)
1. Acetyl-[acyl-carrier protein] + Malonyl-[acyl-carrier protein] => Acetoacetyl-[acp]. Acetyl-[acyl-carrier protein] + Malonyl-[acyl-carrier protein] <=> Acetoacetyl-[acp] + CO2 + Acyl-carrier protein (R04355, EC 2.3.1.179). Catalysed by 3-oxoacyl-[acyl-carrier-protein] synthase II: fabF (EJ103_06710).
2. Acetoacetyl-[acp] => (3R)-3-Hydroxybutanoyl-[acyl-carrier protein]. (3R)-3-Hydroxybutanoyl-[acyl-carrier protein] + NADP+ <=> Acetoacetyl-[acp] + NADPH + H+ (R04533, EC 1.1.1.100). Catalysed by 3-oxoacyl-[acyl-carrier protein] reductase: fabG (EJ103_06700).
3. (3R)-3-Hydroxybutanoyl-[acyl-carrier protein] => But-2-enoyl-[acyl-carrier protein]. (3R)-3-Hydroxybutanoyl-[acyl-carrier protein] <=> But-2-enoyl-[acyl-carrier protein] + H2O (R04428, EC 4.2.1.59). Catalysed by 3-hydroxyacyl-[acyl-carrier-protein] dehydratase: fabZ (EJ103_11200).
4. But-2-enoyl-[acyl-carrier protein] => Butyryl-[acp]. Reaction R04429 or R04430.
5. Butyryl-[acp] + Malonyl-[acyl-carrier protein] => 3-Oxohexanoyl-[acp]. Butyryl-[acp] + Malonyl-[acyl-carrier protein] <=> 3-Oxohexanoyl-[acp] + CO2 + Acyl-carrier protein (R04952, EC 2.3.1.179). Catalysed by 3-oxoacyl-[acyl-carrier-protein] synthase II: fabF.
6. 3-Oxohexanoyl-[acp] => (3R)-3-Hydroxyhexanoyl-[acyl-carrier protein]. (3R)-3-Hydroxyhexanoyl-[acyl-carrier protein] + NADP+ <=> 3-Oxohexanoyl-[acp] + NADPH + H+ (R04953, EC 1.1.1.100). Catalysed by 3-oxoacyl-[acyl-carrier protein] reductase: fabG.
7. (3R)-3-Hydroxyhexanoyl-[acyl-carrier protein] => trans-Hex-2-enoyl-[acp]. (3R)-3-Hydroxyhexanoyl-[acyl-carrier protein] <=> trans-Hex-2-enoyl-[acp] + H2O (R04954, EC 4.2.1.59). Catalysed by 3-hydroxyacyl-[acyl-carrier-protein] dehydratase: fabZ.
8. trans-Hex-2-enoyl-[acp] => Hexanoyl-[acp]. Reaction R04955 or R04956.
9. Hexanoyl-[acp] + Malonyl-[acyl-carrier protein] => 3-Oxooctanoyl-[acp]. Hexanoyl-[acp] + Malonyl-[acyl-carrier protein] <=> 3-Oxooctanoyl-[acp] + CO2 + Acyl-carrier protein (R04957, EC 2.3.1.179). Catalysed by 3-oxoacyl-[acyl-carrier-protein] synthase II: fabF.
10. 3-Oxooctanoyl-[acp] => (3R)-3-Hydroxyoctanoyl-[acyl-carrier protein]. (3R)-3-Hydroxyoctanoyl-[acyl-carrier protein] + NADP+ <=> 3-Oxooctanoyl-[acp] + NADPH + H+ (R04536, EC 1.1.1.100). Catalysed by 3-oxoacyl-[acyl-carrier protein] reductase: fabG.
11. (3R)-3-Hydroxyoctanoyl-[acyl-carrier protein] => trans-Oct-2-enoyl-[acp]. (3R)-3-Hydroxyoctanoyl-[acyl-carrier protein] <=> trans-Oct-2-enoyl-[acp] + H2O (R04537, EC 4.2.1.59). Catalysed by 3-hydroxyacyl-[acyl-carrier-protein] dehydratase: fabZ.
12. trans-Oct-2-enoyl-[acp] => Octanoyl-[acp]. Reaction R04958 or R04959.
13. Octanoyl-[acp] + Malonyl-[acyl-carrier protein] => 3-Oxodecanoyl-[acp]. Octanoyl-[acp] + Malonyl-[acyl-carrier protein] <=> 3-Oxodecanoyl-[acp] + CO2 + Acyl-carrier protein (R04960, EC 2.3.1.179). Catalysed by 3-oxoacyl-[acyl-carrier-protein] synthase II: fabF.
14. 3-Oxodecanoyl-[acp] => (3R)-3-Hydroxydecanoyl-[acyl-carrier protein]. (3R)-3-Hydroxydecanoyl-[acyl-carrier protein] + NADP+ <=> 3-Oxodecanoyl-[acp] + NADPH (R04534, EC 1.1.1.100). Catalysed by 3-oxoacyl-[acyl-carrier protein] reductase: fabG.
15. (3R)-3-Hydroxydecanoyl-[acyl-carrier protein] => trans-Dec-2-enoyl-[acp]. (3R)-3-Hydroxydecanoyl-[acyl-carrier protein] <=> trans-Dec-2-enoyl-[acp] + H2O (R04535, EC 4.2.1.59). Catalysed by 3-hydroxyacyl-[acyl-carrier-protein] dehydratase: fabZ.
16. trans-Dec-2-enoyl-[acp] => Decanoyl-[acp]. Reaction R04961 or R04962.
17. Decanoyl-[acp] + Malonyl-[acyl-carrier protein] => 3-Oxododecanoyl-[acp]. Decanoyl-[acp] + Malonyl-[acyl-carrier protein] <=> 3-Oxododecanoyl-[acp] + CO2 + Acyl-carrier protein (R04963, EC 2.3.1.179). Catalysed by 3-oxoacyl-[acyl-carrier-protein] synthase II: fabF.
18. 3-Oxododecanoyl-[acp] => (3R)-3-Hydroxydodecanoyl-[acyl-carrier protein]. (3R)-3-Hydroxydodecanoyl-[acyl-carrier protein] + NADP+ <=> 3-Oxododecanoyl-[acp] + NADPH + H+ (R04964, EC 1.1.1.100). Catalysed by 3-oxoacyl-[acyl-carrier protein] reductase: fabG.
19. (3R)-3-Hydroxydodecanoyl-[acyl-carrier protein] => trans-Dodec-2-enoyl-[acp]. (3R)-3-Hydroxydodecanoyl-[acyl-carrier protein] <=> trans-Dodec-2-enoyl-[acp] + H2O (R04965, EC 4.2.1.59). Catalysed by 3-hydroxyacyl-[acyl-carrier-protein] dehydratase: fabZ.
20. trans-Dodec-2-enoyl-[acp] => Dodecanoyl-[acyl-carrier protein]. Reaction R04724 or R04725.
21. Dodecanoyl-[acyl-carrier protein] + Malonyl-[acyl-carrier protein] => 3-Oxotetradecanoyl-[acp]. Dodecanoyl-[acyl-carrier protein] + Malonyl-[acyl-carrier protein] <=> 3-Oxotetradecanoyl-[acp] + CO2 + Acyl-carrier protein (R04726, EC 2.3.1.179). Catalysed by 3-oxoacyl-[acyl-carrier-protein] synthase II: fabF.
22. 3-Oxotetradecanoyl-[acp] => (3R)-3-Hydroxytetradecanoyl-[acyl-carrier protein]. (3R)-3-Hydroxytetradecanoyl-[acyl-carrier protein] + NADP+ <=> 3-Oxotetradecanoyl-[acp] + NADPH + H+ (R04566, EC 1.1.1.100). Catalysed by 3-oxoacyl-[acyl-carrier protein] reductase: fabG.
23. (3R)-3-Hydroxytetradecanoyl-[acyl-carrier protein] => trans-Tetradec-2-enoyl-[acp]. (3R)-3-Hydroxytetradecanoyl-[acyl-carrier protein] <=> trans-Tetradec-2-enoyl-[acp] + H2O (R04568, EC 4.2.1.59). Catalysed by 3-hydroxyacyl-[acyl-carrier-protein] dehydratase: fabZ.
24. trans-Tetradec-2-enoyl-[acp] => Tetradecanoyl-[acp]. Reaction R04966 or R04967.
25. Tetradecanoyl-[acp] + Malonyl-[acyl-carrier protein] => 3-Oxohexadecanoyl-[acp]. Tetradecanoyl-[acp] + Malonyl-[acyl-carrier protein] <=> 3-Oxohexadecanoyl-[acp] + CO2 + Acyl-carrier protein (R04968, EC 2.3.1.179). Catalysed by 3-oxoacyl-[acyl-carrier-protein] synthase II: fabF.
26. 3-Oxohexadecanoyl-[acp] => (3R)-3-Hydroxypalmitoyl-[acyl-carrier protein]. (3R)-3-Hydroxypalmitoyl-[acyl-carrier protein] + NADP+ <=> 3-Oxohexadecanoyl-[acp] + NADPH + H+ (R04543, EC 1.1.1.100). Catalysed by 3-oxoacyl-[acyl-carrier protein] reductase: fabG.
27. (3R)-3-Hydroxypalmitoyl-[acyl-carrier protein] => trans-Hexadec-2-enoyl-[acp]. (3R)-3-Hydroxypalmitoyl-[acyl-carrier protein] <=> trans-Hexadec-2-enoyl-[acp] + H2O (R04544, EC 4.2.1.59). Catalysed by 3-hydroxyacyl-[acyl-carrier-protein] dehydratase: fabZ.
28. trans-Hexadec-2-enoyl-[acp] => Hexadecanoyl-[acp]. Reaction R04969 or R04970.

## Further reactions
- Acetyl-CoA => Malonyl-CoA. ATP + Acetyl-CoA + HCO3- <=> ADP + Orthophosphate + Malonyl-CoA (R00742, EC 6.4.1.2). Catalysed by acetyl-CoA carboxylase, biotin carboxylase subunit: accC (EJ103_14930); acetyl-CoA carboxylase carboxyl transferase subunit beta: EJ103_11460.
- Malonyl-CoA => Malonyl-[acyl-carrier protein]. Malonyl-CoA + Acyl-carrier protein <=> CoA + Malonyl-[acyl-carrier protein] (R01626, EC 2.3.1.39). Catalysed by [acyl-carrier-protein] S-malonyltransferase: fabD (EJ103_06695).
- Hexadecanoic acid => Palmitoyl-CoA. ATP + Hexadecanoic acid + CoA <=> AMP + Palmitoyl-CoA + Diphosphate (R01280, EC 6.2.1.3). Catalysed by long-chain-fatty-acid---CoA ligase: fadD (EJ103_16810).
- Hexadecanoyl-[acp] => 3-Oxostearoyl-[acp]. Hexadecanoyl-[acp] + Malonyl-[acyl-carrier protein] <=> 3-Oxostearoyl-[acp] + Acyl-carrier protein + CO2 (R07762, EC 2.3.1.179). Catalysed by 3-oxoacyl-[acyl-carrier-protein] synthase II: fabF.
- 3-Oxostearoyl-[acp] => (3R)-3-Hydroxyoctadecanoyl-[acyl-carrier protein]. 3-Oxostearoyl-[acp] + NADPH + H+ <=> (3R)-3-Hydroxyoctadecanoyl-[acyl-carrier protein] + NADP+ (R07763, EC 1.1.1.100). Catalysed by 3-oxoacyl-[acyl-carrier protein] reductase: fabG.
- (3R)-3-Hydroxyoctadecanoyl-[acyl-carrier protein] => (2E)-Octadecenoyl-[acp]. (3R)-3-Hydroxyoctadecanoyl-[acyl-carrier protein] <=> (2E)-Octadecenoyl-[acp] + H2O (R07764, EC 2.3.1.-, 4.2.1.-). Catalysed by 3-hydroxyacyl-[acyl-carrier-protein] dehydratase: fabZ.
- Links Stearoyl-CoA and Oleoyl-CoA. Stearoyl-CoA + NADPH + H+ + Oxygen <=> Oleoyl-CoA + NADP+ + 2 H2O (R12048, EC 1.14.19.-). Catalysed by stearoyl-CoA 9-desaturase NADPH oxidoreductase: EJ103_09655.

This pathway is Fatty acid metabolism - Pseudoalteromonas sp. Xi13.
KEGG pathway pxsi01212
Class: Pathway map

## Modules complete in this genome
- beta-Oxidation, acyl-CoA synthesis (M00086)
- Fatty acid biosynthesis, elongation (M00083)
- beta-Oxidation (M00087)
